One subsystem of fisetin_model (AndrasHartmann/OptPipe), a genome-scale metabolic model of an organism or community that the file does not name: 48 reactions and 48 genes.

1. ndk 2
   ATP C10H12N5O13P3 + GDP C10H12N5O11P2 -> ADP C10H12N5O10P2 + GTP C10H12N5O14P3  (cytoplasm)
   Genes: ndk_2

2. adk 1
   ATP C10H12N5O13P3 + AMP C10H12N5O7P -> 2 ADP C10H12N5O10P2  (cytoplasm)
   Genes: adk_1

3. nrdD 2
   GTP C10H12N5O14P3 + Reduced thioredoxin -> H2O + Oxidized thioredoxin + DGTP C10H12N5O13P3  (cytoplasm)
   Genes: nrdD_2

4. ndk 3
   ATP C10H12N5O13P3 + DGDP C10H12N5O10P2 <-> ADP C10H12N5O10P2 + DGTP C10H12N5O13P3  (cytoplasm)
   Genes: ndk_3

5. r3.1.5.1
   H2O + DGTP C10H12N5O13P3 -> 3 Phosphate + Deoxyguanosine  (cytoplasm)
   Genes: r3.1.5.1

6. nucA 2
   H2O + IMP C10H11N4O8P -> Phosphate + Inosine  (cytoplasm)
   Genes: nucA_2

7. r3.2.2.1 2
   3 H+ + Phosphate + Inosine -> Hypoxanthine + Alpha-D-Ribose 1-phosphate  (cytoplasm)
   Genes: r3.2.2.1_2

8. r2.4.2.8 1
   5-Phospho-alpha-D-ribose 1-diphosphate + Hypoxanthine -> Diphosphate + Xanthosine 5'-phosphate  (cytoplasm)
   Genes: r2.4.2.8_1

9. nucA 3
   H2O + Xanthosine 5'-phosphate -> Phosphate + Xanthosine  (cytoplasm)
   Genes: nucA_3

10. r3.2.2.1 3
   3 H+ + Phosphate + Xanthosine -> Alpha-D-Ribose 1-phosphate + Xanthine  (cytoplasm)
   Genes: r3.2.2.1_3

11. amn
   H2O + AMP C10H12N5O7P -> Alpha-D-Ribose 5-phosphate + Adenine  (cytoplasm)
   Genes: amn

12. r2.4.2.8 3
   5-Phospho-alpha-D-ribose 1-diphosphate + Adenine -> AMP C10H12N5O7P + Diphosphate  (cytoplasm)
   Genes: r2.4.2.8_3

13. nucA 11
   H2O + DGMP C10H12N5O7P -> Phosphate + Deoxyguanosine  (cytoplasm)
   Genes: nucA_11

14. nucA 5
   H2O + CMP C9H12N3O8P -> Phosphate + Cytidine  (cytoplasm)
   Genes: nucA_5

15. cmk 2
   ATP C10H12N5O13P3 + CMP C9H12N3O8P <-> ADP C10H12N5O10P2 + CDP C9H12N3O11P2  (cytoplasm)
   Genes: cmk_2

16. nrdF 10
   Reduced thioredoxin + CDP C9H12N3O11P2 -> H2O + Oxidized thioredoxin + DCDP C9H12N3O10P2  (cytoplasm)
   Genes: nrdF_10

17. ndk 5
   ATP C10H12N5O13P3 + DCDP C9H12N3O10P2 <-> ADP C10H12N5O10P2 + DCTP C9H12N3O13P3  (cytoplasm)
   Genes: ndk_5

18. dcd 2
   H2O + DCTP C9H12N3O13P3 -> DUTP C9H11N2O14P3 + Ammonia  (cytoplasm)
   Genes: dcd_2

19. dut
   H2O + DUTP C9H11N2O14P3 -> Diphosphate + DUMP C9H11N2O8P  (cytoplasm)
   Genes: dut

20. thyA
   DUMP C9H11N2O8P + 5,10-Methylenetetrahydrofolate <-> DTMP C10H13N2O8P + 7,8-Dihydrofolate  (cytoplasm)
   Genes: thyA

21. tmk
   ATP C10H12N5O13P3 + DTMP C10H13N2O8P <-> ADP C10H12N5O10P2 + DTDP C10H13N2O11P2  (cytoplasm)
   Genes: tmk

22. ndk 12
   ATP C10H12N5O13P3 + DTDP C10H13N2O11P2 <-> ADP C10H12N5O10P2 + DTTP C10H13N2O14P3  (cytoplasm)
   Genes: ndk_12

23. nucA 7
   H2O + DTMP C10H13N2O8P -> Phosphate + Thymidine C10H14N2O5  (cytoplasm)
   Genes: nucA_7

24. umk
   ATP C10H12N5O13P3 + DUMP C9H11N2O8P -> ADP C10H12N5O10P2 + DUDP C9H11N2O11P2  (cytoplasm)
   Genes: umk

25. ndk 6
   ATP C10H12N5O13P3 + DUDP C9H11N2O11P2 <-> ADP C10H12N5O10P2 + DUTP C9H11N2O14P3  (cytoplasm)
   Genes: ndk_6

26. nucA 8
   H2O + DUMP C9H11N2O8P -> Phosphate + Deoxyuridine  (cytoplasm)
   Genes: nucA_8

27. cmk 3
   ATP C10H12N5O13P3 + DCMP C9H12N3O7P <-> ADP C10H12N5O10P2 + DCDP C9H12N3O10P2  (cytoplasm)
   Genes: cmk_3

28. ndk 11
   ATP C10H12N5O13P3 + CDP C9H12N3O11P2 <-> ADP C10H12N5O10P2 + CTP C9H12N3O14P3  (cytoplasm)
   Genes: ndk_11

29. dcd 1
   CTP C9H12N3O14P3 -> Ammonia + UTP C9H11N2O15P3  (cytoplasm)
   Genes: dcd_1

30. ndk 10
   ATP C10H12N5O13P3 + UDP C9H11N2O12P2 <-> ADP C10H12N5O10P2 + UTP C9H11N2O15P3  (cytoplasm)
   Genes: ndk_10

31. pyrG 1
   ATP C10H12N5O13P3 + Ammonia + UTP C9H11N2O15P3 -> ADP C10H12N5O10P2 + Phosphate + CTP C9H12N3O14P3  (cytoplasm)
   Genes: pyrG_1

32. pyrR
   5-Phospho-alpha-D-ribose 1-diphosphate + Uracil <-> Diphosphate + UMP C9H11N2O9P  (cytoplasm)
   Genes: pyrR

33. pyrH
   ATP C10H12N5O13P3 + UMP C9H11N2O9P <-> ADP C10H12N5O10P2 + UDP C9H11N2O12P2  (cytoplasm)
   Genes: cmk_1

34. nrdF 4
   Reduced thioredoxin + UDP C9H11N2O12P2 -> H2O + Oxidized thioredoxin + DUDP C9H11N2O11P2  (cytoplasm)
   Genes: nrdF_4

35. nucA 6
   H2O + UMP C9H11N2O9P -> Phosphate + Uridine  (cytoplasm)
   Genes: nucA_6

36. thyX
   5,10-Methylenetetrahydrofolate + Flavin adenine dinucleotide reduced <-> 5,6,7,8-Tetrahydrofolate + Flavin adenine dinucleotide oxidized  (cytoplasm)
   Genes: thyX

37. adk 2
   ATP C10H12N5O13P3 + DAMP C10H12N5O6P <-> ADP C10H12N5O10P2 + DADP C10H12N5O9P2  (cytoplasm)
   Genes: adk_2

38. ndk 1
   ATP C10H12N5O13P3 + DADP C10H12N5O9P2 <-> ADP C10H12N5O10P2 + DATP C10H12N5O12P3  (cytoplasm)
   Genes: ndk_1

39. gmk 2
   ATP C10H12N5O13P3 + DGMP C10H12N5O7P <-> ADP C10H12N5O10P2 + DGDP C10H12N5O10P2  (cytoplasm)
   Genes: gmk_2

40. nrdD 1
   ATP C10H12N5O13P3 + Reduced thioredoxin -> H2O + Oxidized thioredoxin + DATP C10H12N5O12P3  (cytoplasm)
   Genes: nrdD_1

41. nucA 1
   H2O + AMP C10H12N5O7P -> Phosphate + Adenosine  (cytoplasm)
   Genes: nucA_1

42. r3.2.2.1 1
   3 H+ + Phosphate + Adenosine -> Adenine + Alpha-D-Ribose 1-phosphate  (cytoplasm)
   Genes: r3.2.2.1_1

43. nucA 9
   H2O + DCMP C9H12N3O7P -> Phosphate + Deoxycytidine  (cytoplasm)
   Genes: nucA_9

44. nucA 10
   H2O + DAMP C10H12N5O6P -> Phosphate + Deoxyadenosine  (cytoplasm)
   Genes: nucA_10

45. gmk 1
   ATP C10H12N5O13P3 + GMP C10H12N5O8P -> ADP C10H12N5O10P2 + GDP C10H12N5O11P2  (cytoplasm)
   Genes: gmk_1

46. r2.4.2.8 2
   5-Phospho-alpha-D-ribose 1-diphosphate + Guanine -> Diphosphate + GMP C10H12N5O8P  (cytoplasm)
   Genes: r2.4.2.8_2

47. nucA 4
   H2O + GMP C10H12N5O8P -> Phosphate + Guanosine  (cytoplasm)
   Genes: nucA_4

48. r3.2.2.1 4
   3 H+ + Phosphate + Guanosine -> Alpha-D-Ribose 1-phosphate + Guanine  (cytoplasm)
   Genes: r3.2.2.1_4

Subsystem: Nucleotide Salvage Pathway